AGORA2 Streptococcus agalactiae GB00111: Glycerophospholipid metabolism
Organism: Streptococcus agalactiae GB00111
134 reactions and 44 genes.

- 14-methyl-hexa-decanoyl-ACP + Coenzyme A <-> acyl carrier protein + fa12coa,Anteiso-C17:0 CoA Anteisoheptadecanoyl-CoA in the cytosol. 14-methyl-hexa-decanoyl-ACP[acyl-carrier-protein] transferase (EC 2.3.1.180), encoded by SAG0311_RS119235 or WP_001044778.1.
- 2-methylbutanoyl-CoA(4-) + acyl carrier protein <-> 2-methylbutanoyl-ACP,2-methylbutyryl-ACP + Coenzyme A in the cytosol. 2-methylbutanoyl-CoA[acyl-carrier-protein] transferase (EC 2.3.1.180), encoded by WP_001044778.1 or SAG0311_RS119235.
- 12-methyl-tetra-decanoyl-ACP + Coenzyme A <-> acyl carrier protein + fa4coa,Anteiso-C15:0 CoA Anteisopentadecanoyl-CoA in the cytosol. 12-methyl-tetra-decanoyl-ACP[acyl-carrier-protein] transferase (EC 2.3.1.180), encoded by WP_001044778.1 or SAG0311_RS119235.
- acyl carrier protein + isobutyryl-CoA(4-) <-> 2-methylpropionyl-ACP,isobutyryl-ACP + Coenzyme A in the cytosol. 2-methylpropionyl-CoA[acyl-carrier-protein] transferase (EC 2.3.1.180), encoded by WP_001044778.1 or SAG0311_RS119235.
- 14-methyl-pentadecanoyl-ACP + Coenzyme A <-> acyl carrier protein + fa6coa,Iso-C16:0 CoA Isohexadecanoyl-CoA in the cytosol. 14-methyl-pentadecanoyl-ACP[acyl-carrier-protein] transferase (EC 2.3.1.180), encoded by SAG0311_RS119235 or WP_001044778.1.
- 15-methyl-hexa-decanoyl-ACP + Coenzyme A <-> acyl carrier protein + fa11coa, Iso-C17:0 CoA Isoheptadecanoyl-CoA in the cytosol. 15-methyl-hexa-decanoyl-ACP[acyl-carrier-protein] transferase (EC 2.3.1.180), encoded by WP_001044778.1 or SAG0311_RS119235.
- 13-methyl-tetra-decanoyl-ACP + Coenzyme A <-> acyl carrier protein + fa3coa,Iso-C15:0 CoA Isopentadecanoyl-CoA in the cytosol. 13-methyl-tetra-decanoyl-ACP[acyl-carrier-protein] transferase (EC 2.3.1.180), encoded by SAG0311_RS119235 or WP_001044778.1.
- 12-methyl-tridecanoyl-ACP + Coenzyme A <-> acyl carrier protein + fa1coa,Iso-C14:0 CoA Isotetradecanoyl-CoA in the cytosol. 12-methyl-tridecanoyl-ACP[acyl-carrier-protein] transferase (EC 2.3.1.180), encoded by WP_001044778.1 or SAG0311_RS119235.
- acyl carrier protein + Isovaleryl-CoA <-> 3-methylbutanoyl-ACP,isovaleryl-ACP + Coenzyme A in the cytosol. 3-methylbutanoyl-CoA[acyl-carrier-protein] transferase (EC 2.3.1.180), encoded by WP_001044778.1 or SAG0311_RS119235.
- Coenzyme A + Palmitoyl-ACP (n-C16:0ACP) <-> acyl carrier protein + Palmitoyl-CoA (n-C16:0CoA) in the cytosol. hexadecanoyl-ACP[acyl-carrier-protein] transferase (EC 2.3.1.180), encoded by WP_001044778.1 or SAG0311_RS119235.
- Coenzyme A + Octadecanoyl-ACP (n-C18:0ACP) <-> acyl carrier protein + Stearoyl-CoA (n-C18:0CoA) in the cytosol. stearyl-ACP[acyl-carrier-protein] transferase (EC 2.3.1.180), encoded by WP_001044778.1 or SAG0311_RS119235.
- Coenzyme A + Myristoyl-ACP (n-C14:0ACP) <-> acyl carrier protein + Tetradecanoyl-CoA (n-C14:0CoA) in the cytosol. tetradecanoyl-ACP[acyl-carrier-protein] transferase (EC 2.3.1.180), encoded by WP_001044778.1 or SAG0311_RS119235.
- 1-tetradecanoyl-sn-glycerol 3-phosphate + Tetradecanoyl-CoA (n-C14:0CoA) -> Coenzyme A + 1,2-ditetradecanoyl-sn-glycerol 3-phosphate in the cytosol. myristoyl-1-acylglycerol-3-phosphate O-acyltransferase (EC 2.3.1.51), encoded by SAG0311_RS117525 or WP_000500222.1.
- CTP + proton + 1,2-ditetradecanoyl-sn-glycerol 3-phosphate -> CDP-1,2-ditetradecanoylglycerol + Diphosphate in the cytosol. CDP-diacylglycerol synthetase (n-C14:0) (EC 2.7.7.41), encoded by SAG0311_RS116485 or QOR44_RS09075 [WP_000664686.1].
- CDP-1,2-ditetradecanoylglycerol + Glycerol 3-phosphate -> CMP + proton + Phosphatidylglycerophosphate (ditetradecanoyl, n-C14:0) in the cytosol. Phosphatidylglycerol synthase (n-C14:0) (EC 2.7.8.5), encoded by WP_000239224.1 or SAG0311_RS118975.
- Water + Phosphatidylglycerophosphate (ditetradecanoyl, n-C14:0) -> Phosphatidylglycerol (ditetradecanoyl, n-C14:0) + hydrogenphosphate in the cytosol. phosphatidylglycerol phosphate phosphatase (n-C14:0) (EC 3.1.3.27), encoded by SAG0311_RS113160.
- 2 Phosphatidylglycerol (ditetradecanoyl, n-C14:0) <-> cardiolipin (tetratetradecanoyl, n-C14:0) + Glycerol in the cytosol. myristoyl-cardiolipin synthase (EC 2.7.8.-), encoded by SAG0311_RS115835.
- 2 Phosphatidylglycerol (dihexadecanoyl, n-C16:0) <-> cardiolipin (tetrahexadecanoyl, n-C16:0) + Glycerol in the cytosol. palmitoyl-cardiolipin synthase (EC 2.7.8.-), encoded by SAG0311_RS115835.
- 2 Phosphatidylglycerol (dioctadecanoyl, n-C18:0) <-> cardiolipin (tetraoctadecanoyl, n-C18:0) + Glycerol in the cytosol. stearoyl-cardiolipin synthase (EC 2.7.8.-), encoded by SAG0311_RS115835.
- 2 Phosphatidylglycerol (12-methyl-tetradecanoyl, anteiso-C15) <-> cardiolipin (12-methyl-tetradecanoyl, anteiso-C15) + Glycerol in the cytosol. anteisopentadecanoyl-cardiolipin synthase (EC 2.7.8.-), encoded by SAG0311_RS115835.
- 2 Phosphatidylglycerol (14-methyl-hexadecanoyl, anteiso-C17) <-> cardiolipin (14-methyl-hexadecanoyl, anteiso-C17) + Glycerol in the cytosol. anteisoheptadecanoyl-cardiolipin synthase (EC 2.7.8.-), encoded by SAG0311_RS115835.
- 2 Phosphatidylglycerol (12-methyltridecanoyl, iso-C14) <-> cardiolipin (12-methyl-tridecanoyl, iso-C14) + Glycerol in the cytosol. isotetradecanoyl-cardiolipin synthase (EC 2.7.8.-), encoded by SAG0311_RS115835.
- 2 Phosphatidylglycerol (13-methyltetradecanoyl, iso-C15) <-> cardiolipin (13-methyl-tetradecanoyl, iso-C15) + Glycerol in the cytosol. isopentadecanoyl-cardiolipin synthase (EC 2.7.8.-), encoded by SAG0311_RS115835.
- 2 Phosphatidylglycerol (14-methylpentadecanoyl, iso-C16) <-> cardiolipin (14-methyl-pentadecanoyl, iso-C16) + Glycerol in the cytosol. isohexadecanoyl-cardiolipin synthase (EC 2.7.8.-), encoded by SAG0311_RS115835.
- 2 Phosphatidylglycerol (15-methyl-hexadecanoyl, iso-C17) <-> cardiolipin (15-methyl-hexadecanoyl, iso-C17) + Glycerol in the cytosol. isoheptadecanoyl-cardiolipin synthase (EC 2.7.8.-), encoded by SAG0311_RS115835.
- Glycerol + Nicotinamide adenine dinucleotide -> glycerone + proton + Nicotinamide adenine dinucleotide - reduced in the cytosol. Glycerol dehydrogenase (EC 1.1.1.6), encoded by (WP_000862112.1 or QOR44_RS09470 [WP_000210838.1] or SAG0311_RS111905 or SAG0311_RS120540) or (SAG0311_RS120540 or SAG0311_RS111905 or QOR44_RS09470 [WP_000210838.1] or WP_000862112.1).
- ATP + Glycerol -> ADP + Glycerol 3-phosphate + proton in the cytosol. Glycerol Kinase (EC 2.7.1.30), encoded by WP_000093530.1 or SAG0311_RS111390.
- Dodecanoyl-ACP (n-C12:0ACP) + Glycerol 3-phosphate -> 1-acyl-sn-glycerol 3-phosphate(2-) + acyl carrier protein in the cytosol. glycerol-3-phosphate acyltransferase (C12:0) (EC 2.3.1.15), encoded by WP_001021321.1 or (SAG0311_RS116305 and SAG0311_RS118100).
- 1-acyl-sn-glycerol 3-phosphate(2-) + Dodecanoyl-ACP (n-C12:0ACP) -> acyl carrier protein + 1,2-didodecanoyl-sn-glycerol 3-phosphate in the cytosol. 1-tetradecanoyl-sn-glycerol 3-phosphate O-acyltransferase (n-C12:0) (EC 2.3.1.51), encoded by SAG0311_RS117525 or WP_000500222.1.
- CTP + proton + 1,2-didodecanoyl-sn-glycerol 3-phosphate -> CDP-1,2-didodecanoylglycerol + Diphosphate in the cytosol. CDP-diacylglycerol synthetase (n-C12:0) (EC 2.7.7.41), encoded by QOR44_RS09075 [WP_000664686.1] or SAG0311_RS116485.
- CDP-1,2-didodecanoylglycerol + Glycerol 3-phosphate -> CMP + proton + Phosphatidylglycerophosphate (didodecanoyl, n-C12:0) in the cytosol. Phosphatidylglycerol synthase (n-C12:0) (EC 2.7.8.5), encoded by WP_000239224.1 or SAG0311_RS118975.
- Water + Phosphatidylglycerophosphate (didodecanoyl, n-C12:0) -> Phosphatidylglycerol (didodecanoyl, n-C12:0) + hydrogenphosphate in the cytosol. phosphatidylglycerol phosphate phosphatase (n-C14:0) (EC 3.1.3.27), encoded by SAG0311_RS113160.
- Glycerol 3-phosphate + Myristoyl-ACP (n-C14:0ACP) -> 1-tetradecanoyl-sn-glycerol 3-phosphate + acyl carrier protein in the cytosol. glycerol-3-phosphate acyltransferase (C14:0) (EC 2.3.1.15), encoded by WP_001021321.1 or (SAG0311_RS116305 and SAG0311_RS118100).
- 1-tetradecanoyl-sn-glycerol 3-phosphate + Myristoyl-ACP (n-C14:0ACP) -> acyl carrier protein + 1,2-ditetradecanoyl-sn-glycerol 3-phosphate in the cytosol. 1-tetradecanoyl-sn-glycerol 3-phosphate O-acyltransferase (n-C14:0) (EC 2.3.1.51), encoded by SAG0311_RS117525 or WP_000500222.1.
- Glycerol 3-phosphate + cis-tetradec-7-enoyl-[acyl-carrier protein] (n-C14:1) -> 1-tetradec-7-enoyl-sn-glycerol 3-phosphate + acyl carrier protein in the cytosol. glycerol-3-phosphate acyltransferase (C14:1) (EC 2.3.1.15), encoded by WP_001021321.1 or (SAG0311_RS116305 and SAG0311_RS118100).
- 1-tetradec-7-enoyl-sn-glycerol 3-phosphate + cis-tetradec-7-enoyl-[acyl-carrier protein] (n-C14:1) -> acyl carrier protein + 1,2-ditetradec-7-enoyl-sn-glycerol 3-phosphate in the cytosol. 1-tetradec-7-enoyl-sn-glycerol 3-phosphate O-acyltransferase (n-C14:1) (EC 2.3.1.51), encoded by SAG0311_RS117525 or WP_000500222.1.
- CTP + proton + 1,2-ditetradec-7-enoyl-sn-glycerol 3-phosphate -> CDP-1,2-ditetradec-7-enoylglycerol + Diphosphate in the cytosol. CDP-diacylglycerol synthetase (n-C14:1) (EC 2.7.7.41), encoded by QOR44_RS09075 [WP_000664686.1] or SAG0311_RS116485.
- CDP-1,2-ditetradec-7-enoylglycerol + Glycerol 3-phosphate -> CMP + proton + Phosphatidylglycerophosphate (ditetradec-7-enoyl, n-C14:1) in the cytosol. Phosphatidylglycerol synthase (n-C14:1) (EC 2.7.8.5), encoded by SAG0311_RS118975 or WP_000239224.1.
- Water + Phosphatidylglycerophosphate (ditetradec-7-enoyl, n-C14:1) -> Phosphatidylglycerol (ditetradec-7-enoyl, n-C14:1) + hydrogenphosphate in the cytosol. phosphatidylglycerol phosphate phosphatase (n-C14:1) (EC 3.1.3.27), encoded by SAG0311_RS113160.
- Glycerol 3-phosphate + Palmitoyl-ACP (n-C16:0ACP) -> 1-hexadecanoyl-sn-glycerol 3-phosphate + acyl carrier protein in the cytosol. glycerol-3-phosphate acyltransferase (C16:0) (EC 2.3.1.15), encoded by WP_001021321.1 or (SAG0311_RS118100 and SAG0311_RS116305).
- 1-hexadecanoyl-sn-glycerol 3-phosphate + Palmitoyl-CoA (n-C16:0CoA) -> Coenzyme A + 1,2-dihexadecanoyl-sn-glycerol 3-phosphate in the cytosol. palmitoyl-1-acylglycerol-3-phosphate O-acyltransferase (EC 2.3.1.51), encoded by SAG0311_RS117525 or WP_000500222.1.
- CTP + proton + 1,2-dihexadecanoyl-sn-glycerol 3-phosphate -> CDP-1,2-dihexadecanoylglycerol + Diphosphate in the cytosol. CDP-diacylglycerol synthetase (n-C16:0) (EC 2.7.7.41), encoded by SAG0311_RS116485 or QOR44_RS09075 [WP_000664686.1].
- CDP-1,2-dihexadecanoylglycerol + Glycerol 3-phosphate -> CMP + proton + Phosphatidylglycerophosphate (dihexadecanoyl, n-C16:0) in the cytosol. Phosphatidylglycerol synthase (n-C16:0) (EC 2.7.8.5), encoded by WP_000239224.1 or SAG0311_RS118975.
- Water + Phosphatidylglycerophosphate (dihexadecanoyl, n-C16:0) -> Phosphatidylglycerol (dihexadecanoyl, n-C16:0) + hydrogenphosphate in the cytosol. phosphatidylglycerol phosphate phosphatase (n-C16:0) (EC 3.1.3.27), encoded by SAG0311_RS113160.
- 1-hexadecanoyl-sn-glycerol 3-phosphate + Palmitoyl-ACP (n-C16:0ACP) -> acyl carrier protein + 1,2-dihexadecanoyl-sn-glycerol 3-phosphate in the cytosol. 1-hexadecanoyl-sn-glycerol 3-phosphate O-acyltransferase (n-C16:0) (EC 2.3.1.51), encoded by SAG0311_RS117525 or WP_000500222.1.
- Glycerol 3-phosphate + cis-hexadec-9-enoyl-[acyl-carrier protein] (n-C16:1) -> 1-hexadec-9-enoyl-sn-glycerol 3-phosphate + acyl carrier protein in the cytosol. glycerol-3-phosphate acyltransferase (C16:1) (EC 2.3.1.15), encoded by WP_001021321.1 or (SAG0311_RS116305 and SAG0311_RS118100).
- 1-hexadec-9-enoyl-sn-glycerol 3-phosphate + cis-hexadec-9-enoyl-[acyl-carrier protein] (n-C16:1) -> acyl carrier protein + 1,2-dihexadec-9-enoyl-sn-glycerol 3-phosphate in the cytosol. 1-hexadec-7-enoyl-sn-glycerol 3-phosphate O-acyltransferase (n-C16:1) (EC 2.3.1.51), encoded by WP_000500222.1 or SAG0311_RS117525.
- CTP + proton + 1,2-dihexadec-9-enoyl-sn-glycerol 3-phosphate -> CDP-1,2-dihexadec-9-enoylglycerol + Diphosphate in the cytosol. CDP-diacylglycerol synthetase (n-C16:1) (EC 2.7.7.41), encoded by QOR44_RS09075 [WP_000664686.1] or SAG0311_RS116485.
- CDP-1,2-dihexadec-9-enoylglycerol + Glycerol 3-phosphate -> CMP + proton + Phosphatidylglycerophosphate (dihexadec-9-enoyl, n-C16:1) in the cytosol. Phosphatidylglycerol synthase (n-C16:1) (EC 2.7.8.5), encoded by SAG0311_RS118975 or WP_000239224.1.
- Water + Phosphatidylglycerophosphate (dihexadec-9-enoyl, n-C16:1) -> Phosphatidylglycerol (dihexadec-9-enoyl, n-C16:1) + hydrogenphosphate in the cytosol. phosphatidylglycerol phosphate phosphatase (n-C16:1) (EC 3.1.3.27), encoded by SAG0311_RS113160.
- Glycerol 3-phosphate + Octadecanoyl-ACP (n-C18:0ACP) -> 1-octadecanoyl-sn-glycerol 3-phosphate + acyl carrier protein in the cytosol. glycerol-3-phosphate acyltransferase (C18:0) (EC 2.3.1.15), encoded by WP_001021321.1 or (SAG0311_RS118100 and SAG0311_RS116305).
- 1-octadecanoyl-sn-glycerol 3-phosphate + Stearoyl-CoA (n-C18:0CoA) -> Coenzyme A + 1,2-dioctadecanoyl-sn-glycerol 3-phosphate in the cytosol. stearoyl-1-acylglycerol-3-phosphate O-acyltransferase (EC 2.3.1.51), encoded by SAG0311_RS117525 or WP_000500222.1.
- CTP + proton + 1,2-dioctadecanoyl-sn-glycerol 3-phosphate -> CDP-1,2-dioctadecanoylglycerol + Diphosphate in the cytosol. CDP-diacylglycerol synthetase (n-C18:0) (EC 2.7.7.41), encoded by SAG0311_RS116485 or QOR44_RS09075 [WP_000664686.1].
- CDP-1,2-dioctadecanoylglycerol + Glycerol 3-phosphate -> CMP + proton + Phosphatidylglycerophosphate (dioctadecanoyl, n-C18:0) in the cytosol. Phosphatidylglycerol synthase (n-C18:0) (EC 2.7.8.5), encoded by WP_000239224.1 or SAG0311_RS118975.
- Water + Phosphatidylglycerophosphate (dioctadecanoyl, n-C18:0) -> Phosphatidylglycerol (dioctadecanoyl, n-C18:0) + hydrogenphosphate in the cytosol. phosphatidylglycerol phosphate phosphatase (n-C18:0) (EC 3.1.3.27), encoded by SAG0311_RS113160.
- CDP-1,2-dioctadecanoylglycerol + L-serine -> CMP + proton + phosphatidylserine (dioctadecanoyl, n-C18:0) in the cytosol. Phosphatidylserine syntase (n-C18:0) (EC 2.7.8.8), no gene assigned.
- proton + phosphatidylserine (dioctadecanoyl, n-C18:0) -> Carbon dioxide + phosphatidylethanolamine (dioctadecanoyl, n-C18:0) in the cytosol. Phosphatidylserine decarboxylase (n-C18:0) (EC 4.1.1.65), no gene assigned.
- Water + 1,2-dioctadecanoyl-sn-glycerol 3-phosphate -> 1,2-Diacyl-sn-glycerol (dioctadecanoyl, n-C18:0) + hydrogenphosphate in the cytosol. Phosphatidate phosphatase (n-C18:0) (EC 3.1.3.4), no gene assigned.
- 1,2-Diacyl-sn-glycerol (dioctadecanoyl, n-C18:0) + ATP -> ADP + proton + 1,2-dioctadecanoyl-sn-glycerol 3-phosphate in the cytosol. diacylglycerol kinase (n-C18:0) (EC 2.7.1.107), encoded by WP_000744289.1 or WP_000177411.1 or WP_000833755.1 or SAG0311_RS120185.
- 1-octadecanoyl-sn-glycerol 3-phosphate + Octadecanoyl-ACP (n-C18:0ACP) -> acyl carrier protein + 1,2-dioctadecanoyl-sn-glycerol 3-phosphate in the cytosol. 1-octadecanoyl-sn-glycerol 3-phosphate O-acyltransferase (n-C18:0) (EC 2.3.1.51), encoded by WP_000500222.1 or SAG0311_RS117525.
- Glycerol 3-phosphate + cis-octadec-11-enoyl-[acyl-carrier protein] (n-C18:1) -> 1-octadec-11-enoyl-sn-glycerol 3-phosphate + acyl carrier protein in the cytosol. glycerol-3-phosphate acyltransferase (C18:1) (EC 2.3.1.15), encoded by WP_001021321.1 or (SAG0311_RS116305 and SAG0311_RS118100).
- 1-octadec-11-enoyl-sn-glycerol 3-phosphate + cis-octadec-11-enoyl-[acyl-carrier protein] (n-C18:1) -> acyl carrier protein + 1,2-dioctadec-11-enoyl-sn-glycerol 3-phosphate in the cytosol. 1-octadec-7-enoyl-sn-glycerol 3-phosphate O-acyltransferase (n-C18:1) (EC 2.3.1.51), encoded by WP_000500222.1 or SAG0311_RS117525.
- CTP + proton + 1,2-dioctadec-11-enoyl-sn-glycerol 3-phosphate -> CDP-1,2-dioctadec-11-enoylglycerol + Diphosphate in the cytosol. CDP-diacylglycerol synthetase (n-C18:1) (EC 2.7.7.41), encoded by SAG0311_RS116485 or QOR44_RS09075 [WP_000664686.1].
- CDP-1,2-dioctadec-11-enoylglycerol + Glycerol 3-phosphate -> CMP + proton + Phosphatidylglycerophosphate (dioctadec-11-enoyl, n-C18:1) in the cytosol. Phosphatidylglycerol synthase (n-C18:1) (EC 2.7.8.5), encoded by WP_000239224.1 or SAG0311_RS118975.
- Water + Phosphatidylglycerophosphate (dioctadec-11-enoyl, n-C18:1) -> Phosphatidylglycerol (dioctadec-11-enoyl, n-C18:1) + hydrogenphosphate in the cytosol. phosphatidylglycerol phosphate phosphatase (n-C18:1) (EC 3.1.3.27), encoded by SAG0311_RS113160.
- fa4coa,Anteiso-C15:0 CoA Anteisopentadecanoyl-CoA + Glycerol 3-phosphate + proton -> 1-anteisopentadecanoyl-sn-glycerol 3-phosphate (12-methyl-tetradecanoyl, anteiso-C15) + Coenzyme A in the cytosol. anteisopentadecanoyl-glycerol-3-phosphate O-acyltransferase (EC 2.3.1.15), encoded by WP_001021321.1 or (SAG0311_RS118100 and SAG0311_RS116305).
- 1-anteisopentadecanoyl-sn-glycerol 3-phosphate (12-methyl-tetradecanoyl, anteiso-C15) + fa4coa,Anteiso-C15:0 CoA Anteisopentadecanoyl-CoA -> Coenzyme A + proton + 1,2-dianteisopentadecanoyl-sn-glycerol 3-phosphate (12-methyl-tetradecanoyl, anteiso-C15) in the cytosol. anteisopentadecanoyl-1-acylglycerol-3-phosphate O-acyltransferase (EC 2.3.1.51), encoded by SAG0311_RS117525 or WP_000500222.1.
- CTP + proton + 1,2-dianteisopentadecanoyl-sn-glycerol 3-phosphate (12-methyl-tetradecanoyl, anteiso-C15) -> CDP-1,2-dianteisopentadecanoylglycerol (12-methyl-tetradecanoyl, anteiso-C15) + Diphosphate in the cytosol. anteisopentadecanoyl-phosphatidate cytidylyltransferase (EC 2.7.7.41), encoded by SAG0311_RS116485 or QOR44_RS09075 [WP_000664686.1].
- CDP-1,2-dianteisopentadecanoylglycerol (12-methyl-tetradecanoyl, anteiso-C15) + Glycerol 3-phosphate -> CMP + proton + Phosphatidylglycerophosphate (12-methyl-tetradecanoyl, anteiso-C15) in the cytosol. anteisopentadecanoyl-CDPdiacylglycerolsn-glycerol-3-phosphate 3-phosphatidyltransferase (EC 2.7.8.5), encoded by SAG0311_RS118975 or WP_000239224.1.
- Water + Phosphatidylglycerophosphate (12-methyl-tetradecanoyl, anteiso-C15) -> Phosphatidylglycerol (12-methyl-tetradecanoyl, anteiso-C15) + hydrogenphosphate in the cytosol. anteisopentadecanoyl-Phosphatidylglycerophosphate phosphohydrolase (EC 3.1.3.27), encoded by SAG0311_RS113160.
- fa12coa,Anteiso-C17:0 CoA Anteisoheptadecanoyl-CoA + Glycerol 3-phosphate -> 1-anteisoheptadecanoyl-sn-glycerol 3-phosphate (14-methyl-hexadecanoyl, anteiso-C17) + Coenzyme A in the cytosol. anteisoheptadecanoyl-glycerol-3-phosphate O-acyltransferase (EC 2.3.1.15), encoded by WP_001021321.1 or (SAG0311_RS118100 and SAG0311_RS116305).
- 1-anteisoheptadecanoyl-sn-glycerol 3-phosphate (14-methyl-hexadecanoyl, anteiso-C17) + fa12coa,Anteiso-C17:0 CoA Anteisoheptadecanoyl-CoA -> Coenzyme A + 1,2-dianteisoheptadecanoyl-sn-glycerol 3-phosphate (14-methyl-hexadecanoyl, anteiso-C17) in the cytosol. anteisoheptadecanoyl-1-acylglycerol-3-phosphate O-acyltransferase (EC 2.3.1.51), encoded by WP_000500222.1 or SAG0311_RS117525.
- CTP + proton + 1,2-dianteisoheptadecanoyl-sn-glycerol 3-phosphate (14-methyl-hexadecanoyl, anteiso-C17) -> CDP-1,2-dianteisoheptadecanoylglycerol (14-methyl-hexadecanoyl, anteiso-C17) + Diphosphate in the cytosol. anteisoheptadecanoyl-phosphatidate cytidylyltransferase (EC 2.7.7.41), encoded by SAG0311_RS116485 or QOR44_RS09075 [WP_000664686.1].
- CDP-1,2-dianteisoheptadecanoylglycerol (14-methyl-hexadecanoyl, anteiso-C17) + Glycerol 3-phosphate -> CMP + proton + Phosphatidylglycerophosphate (14-methyl-hexadecanoyl, anteiso-C17) in the cytosol. anteisoheptadecanoyl-CDPdiacylglycerolsn-glycerol-3-phosphate 3-phosphatidyltransferase (EC 2.7.8.5), encoded by SAG0311_RS118975 or WP_000239224.1.
- Water + Phosphatidylglycerophosphate (14-methyl-hexadecanoyl, anteiso-C17) -> Phosphatidylglycerol (14-methyl-hexadecanoyl, anteiso-C17) + hydrogenphosphate in the cytosol. anteisoheptadecanoyl-Phosphatidylglycerophosphate phosphohydrolase (EC 3.1.3.27), encoded by SAG0311_RS113160.
- CDP-1,2-dianteisoheptadecanoylglycerol (14-methyl-hexadecanoyl, anteiso-C17) + L-serine -> CMP + proton + Phosphatidylserine (14-methyl-hexadecanoyl, anteiso-C17) in the cytosol. anteisoheptadecanoyl-CDPdiacylglycerol-serine O-phosphatidyltransferase (EC 2.7.8.8), no gene assigned.
- proton + Phosphatidylserine (14-methyl-hexadecanoyl, anteiso-C17) -> Carbon dioxide + Phosphatidylethanolamine (14-methyl-hexadecanoyl, anteiso-C17) in the cytosol. anteisoheptadecanoyl-phosphatidylserine decarboxylase (EC 4.1.1.65), no gene assigned.
- Water + 1,2-dianteisoheptadecanoyl-sn-glycerol 3-phosphate (14-methyl-hexadecanoyl, anteiso-C17) -> 1,2-Dianteisoheptadecanoyl-sn-glycerol + hydrogenphosphate in the cytosol. anteisoheptadecanoyl-phosphatidic acid phosphatase (EC 3.1.3.4), no gene assigned.
- 1,2-Dianteisoheptadecanoyl-sn-glycerol + UDPglucose <-> proton + Monoglucosyl-1,2 dianteisoheptadecanoylglycerol + UDP in the cytosol. anteisoheptadecanoyl-UDP-glucosyltransferase (monoglucosyl), no gene assigned.
- Monoglucosyl-1,2 dianteisoheptadecanoylglycerol + UDPglucose <-> Diglucosyl-1,2 dianteisoheptadecanoylglycerol + proton + UDP in the cytosol. anteisoheptadecanoyl-UDP-glucosyltransferase (diglucosyl), no gene assigned.
- 1,2-Dianteisoheptadecanoyl-sn-glycerol + ATP -> ADP + proton + 1,2-dianteisoheptadecanoyl-sn-glycerol 3-phosphate (14-methyl-hexadecanoyl, anteiso-C17) in the cytosol. anteisoheptadecanoyl-Diacylglycerol kinase (EC 2.7.1.107), encoded by WP_000833755.1 or SAG0311_RS120185 or WP_000744289.1 or WP_000177411.1.
- Glycerol 3-phosphate + proton + fa1coa,Iso-C14:0 CoA Isotetradecanoyl-CoA -> 1-isotetradecanoyl-sn-glycerol 3-phosphate (12-methyl-tridecanoyl, iso-C14) + Coenzyme A in the cytosol. isotetradecanoyl-glycerol-3-phosphate O-acyltransferase (EC 2.3.1.15), encoded by WP_001021321.1 or (SAG0311_RS116305 and SAG0311_RS118100).
- 1-isotetradecanoyl-sn-glycerol 3-phosphate (12-methyl-tridecanoyl, iso-C14) + fa1coa,Iso-C14:0 CoA Isotetradecanoyl-CoA -> Coenzyme A + proton + 1,2-diisotetradecanoyl-sn-glycerol 3-phosphate (12-methyl-tridecanoyl, iso-C14) in the cytosol. isotetradecanoyl-1-acylglycerol-3-phosphate O-acyltransferase (EC 2.3.1.51), encoded by SAG0311_RS117525 or WP_000500222.1.
- CTP + proton + 1,2-diisotetradecanoyl-sn-glycerol 3-phosphate (12-methyl-tridecanoyl, iso-C14) -> CDP-1,2-diisotetradecanoylglycerol (12-methyl-tridecanoyl, iso-C14) + Diphosphate in the cytosol. isotetradecanoyl-phosphatidate cytidylyltransferase (EC 2.7.7.41), encoded by SAG0311_RS116485 or QOR44_RS09075 [WP_000664686.1].
- CDP-1,2-diisotetradecanoylglycerol (12-methyl-tridecanoyl, iso-C14) + Glycerol 3-phosphate -> CMP + proton + Phosphatidylglycerophosphate (12-methyltridecanoyl, iso-C14) in the cytosol. isotetradecanoyl-CDPdiacylglycerolsn-glycerol-3-phosphate 3-phosphatidyltransferase (EC 2.7.8.5), encoded by SAG0311_RS118975 or WP_000239224.1.
- Water + Phosphatidylglycerophosphate (12-methyltridecanoyl, iso-C14) -> Phosphatidylglycerol (12-methyltridecanoyl, iso-C14) + hydrogenphosphate in the cytosol. isotetradecanoyl-Phosphatidylglycerophosphate phosphohydrolase (EC 3.1.3.27), encoded by SAG0311_RS113160.
- Glycerol 3-phosphate + proton + fa3coa,Iso-C15:0 CoA Isopentadecanoyl-CoA -> 1-isopentadecanoyl-sn-glycerol 3-phosphate (13-methyl-tetradecanoyl, iso-C15) + Coenzyme A in the cytosol. isopentadecanoyl-glycerol-3-phosphate O-acyltransferase (EC 2.3.1.15), encoded by WP_001021321.1 or (SAG0311_RS118100 and SAG0311_RS116305).
- 1-isopentadecanoyl-sn-glycerol 3-phosphate (13-methyl-tetradecanoyl, iso-C15) + fa3coa,Iso-C15:0 CoA Isopentadecanoyl-CoA -> Coenzyme A + proton + 1,2-diisopentadecanoyl-sn-glycerol 3-phosphate (13-methyl-tetradecanoyl, iso-C15) in the cytosol. isopentadecanoyl-1-acylglycerol-3-phosphate O-acyltransferase (EC 2.3.1.51), encoded by WP_000500222.1 or SAG0311_RS117525.
- CTP + proton + 1,2-diisopentadecanoyl-sn-glycerol 3-phosphate (13-methyl-tetradecanoyl, iso-C15) -> CDP-1,2-diisopentadecanoylglycerol (13-methyl-tetradecanoyl, iso-C15) + Diphosphate in the cytosol. isopentadecanoyl-phosphatidate cytidylyltransferase (EC 2.7.7.41), encoded by SAG0311_RS116485 or QOR44_RS09075 [WP_000664686.1].
- CDP-1,2-diisopentadecanoylglycerol (13-methyl-tetradecanoyl, iso-C15) + Glycerol 3-phosphate -> CMP + proton + Phosphatidylglycerophosphate (13-methyltetradecanoyl, iso-C15) in the cytosol. isopentadecanoyl-CDPdiacylglycerolsn-glycerol-3-phosphate 3-phosphatidyltransferase (EC 2.7.8.5), encoded by SAG0311_RS118975 or WP_000239224.1.
- Water + Phosphatidylglycerophosphate (13-methyltetradecanoyl, iso-C15) -> Phosphatidylglycerol (13-methyltetradecanoyl, iso-C15) + hydrogenphosphate in the cytosol. isopentadecanoyl-Phosphatidylglycerophosphate phosphohydrolase (EC 3.1.3.27), encoded by SAG0311_RS113160.
- Glycerol 3-phosphate + proton + fa6coa,Iso-C16:0 CoA Isohexadecanoyl-CoA -> 1-isohexadecanoyl-sn-glycerol 3-phosphate (14-methyl-pentadecanoyl, iso-C16) + Coenzyme A in the cytosol. isohexadecanoyl-glycerol-3-phosphate O-acyltransferase (EC 2.3.1.15), encoded by WP_001021321.1 or (SAG0311_RS118100 and SAG0311_RS116305).
- 1-isohexadecanoyl-sn-glycerol 3-phosphate (14-methyl-pentadecanoyl, iso-C16) + fa6coa,Iso-C16:0 CoA Isohexadecanoyl-CoA -> Coenzyme A + proton + 1,2-diisohexadecanoyl-sn-glycerol 3-phosphate (14-methyl-pentadecanoyl, iso-C16) in the cytosol. isohexadecanoyl-1-acylglycerol-3-phosphate O-acyltransferase (EC 2.3.1.51), encoded by WP_000500222.1 or SAG0311_RS117525.
- CTP + proton + 1,2-diisohexadecanoyl-sn-glycerol 3-phosphate (14-methyl-pentadecanoyl, iso-C16) -> CDP-1,2-diisohexadecanoylglycerol (14-methyl-pentadecanoyl, iso-C16) + Diphosphate in the cytosol. isohexadecanoyl-phosphatidate cytidylyltransferase (EC 2.7.7.41), encoded by QOR44_RS09075 [WP_000664686.1] or SAG0311_RS116485.
- CDP-1,2-diisohexadecanoylglycerol (14-methyl-pentadecanoyl, iso-C16) + Glycerol 3-phosphate -> CMP + proton + Phosphatidylglycerophosphate (14-methylpentadecanoyl, iso-C16) in the cytosol. isohexadecanoyl-CDPdiacylglycerolsn-glycerol-3-phosphate 3-phosphatidyltransferase (EC 2.7.8.5), encoded by SAG0311_RS118975 or WP_000239224.1.
- Water + Phosphatidylglycerophosphate (14-methylpentadecanoyl, iso-C16) -> Phosphatidylglycerol (14-methylpentadecanoyl, iso-C16) + hydrogenphosphate in the cytosol. isohexadecanoyl-Phosphatidylglycerophosphate phosphohydrolase (EC 3.1.3.27), encoded by SAG0311_RS113160.
- Glycerol 3-phosphate + fa11coa, Iso-C17:0 CoA Isoheptadecanoyl-CoA -> 1-isoheptadecanoyl-sn-glycerol 3-phosphate (15-methyl-hexadecanoyl, iso-C17) + Coenzyme A in the cytosol. isoheptadecanoyl-glycerol-3-phosphate O-acyltransferase (EC 2.3.1.15), encoded by WP_001021321.1 or (SAG0311_RS118100 and SAG0311_RS116305).
- 1-isoheptadecanoyl-sn-glycerol 3-phosphate (15-methyl-hexadecanoyl, iso-C17) + fa11coa, Iso-C17:0 CoA Isoheptadecanoyl-CoA -> Coenzyme A + 1,2-diisoheptadecanoyl-sn-glycerol 3-phosphate (15-methyl-hexadecanoyl, iso-C17) in the cytosol. isoheptadecanoyl-1-acylglycerol-3-phosphate O-acyltransferase (EC 2.3.1.51), encoded by WP_000500222.1 or SAG0311_RS117525.
- CTP + proton + 1,2-diisoheptadecanoyl-sn-glycerol 3-phosphate (15-methyl-hexadecanoyl, iso-C17) -> CDP-1,2-diisoheptadecanoylglycerol (15-methyl-hexadecanoyl, iso-C17) + Diphosphate in the cytosol. isoheptadecanoyl-phosphatidate cytidylyltransferase (EC 2.7.7.41), encoded by QOR44_RS09075 [WP_000664686.1] or SAG0311_RS116485.
- CDP-1,2-diisoheptadecanoylglycerol (15-methyl-hexadecanoyl, iso-C17) + Glycerol 3-phosphate -> CMP + proton + Phosphatidylglycerophosphate (15-methyl-hexadecanoyl, iso-C17) in the cytosol. isoheptadecanoyl-CDPdiacylglycerolsn-glycerol-3-phosphate 3-phosphatidyltransferase (EC 2.7.8.5), encoded by SAG0311_RS118975 or WP_000239224.1.
- Water + Phosphatidylglycerophosphate (15-methyl-hexadecanoyl, iso-C17) -> Phosphatidylglycerol (15-methyl-hexadecanoyl, iso-C17) + hydrogenphosphate in the cytosol. isoheptadecanoyl-Phosphatidylglycerophosphate phosphohydrolase (EC 3.1.3.27), encoded by SAG0311_RS113160.
- CDP-1,2-diisoheptadecanoylglycerol (15-methyl-hexadecanoyl, iso-C17) + L-serine -> CMP + proton + Phosphatidylserine (15-methyl-hexadecanoyl, iso-C17) in the cytosol. isoheptadecanoyl-CDPdiacylglycerol-serine O-phosphatidyltransferase (EC 2.7.8.8), no gene assigned.
- proton + Phosphatidylserine (15-methyl-hexadecanoyl, iso-C17) -> Carbon dioxide + Phosphatidylethanolamine (15-methyl-hexadecanoyl, iso-C17) in the cytosol. isoheptadecanoyl-phosphatidylserine decarboxylase (EC 4.1.1.65), no gene assigned.
- Water + 1,2-diisoheptadecanoyl-sn-glycerol 3-phosphate (15-methyl-hexadecanoyl, iso-C17) -> 1,2-Diisoheptadecanoyl-sn-glycerol + hydrogenphosphate in the cytosol. isoheptadecanoyl-phosphatidic acid phosphatase (EC 3.1.3.4), no gene assigned.
- 1,2-Diisoheptadecanoyl-sn-glycerol + ATP -> ADP + proton + 1,2-diisoheptadecanoyl-sn-glycerol 3-phosphate (15-methyl-hexadecanoyl, iso-C17) in the cytosol. isoheptadecanoyl-Diacylglycerol kinase (EC 2.7.1.107), encoded by WP_000744289.1 or WP_000177411.1 or SAG0311_RS120185 or WP_000833755.1.
- CTP + Glycerol 3-phosphate + proton -> CDPglycerol + Diphosphate in the cytosol. glycerol-3-phosphate cytidylyltransferase (EC 2.7.7.39), no gene assigned.
- Glycerol 3-phosphate + Nicotinamide adenine dinucleotide <-> Dihydroxyacetone phosphate + proton + Nicotinamide adenine dinucleotide - reduced in the cytosol. Glycerol-3-Phosphate Dehydrogenase (NAD) (EC 1.1.1.94), encoded by SAG0311_RS119530 or SAG0311_RS119530.
- Dihydroxyacetone phosphate + Water -> glycerone + hydrogenphosphate in the cytosol. Alkaline Phosphatase (EC 3.1.3.1), encoded by WP_000721266.1.
- Glycerol 3-phosphate + Nicotinamide adenine dinucleotide phosphate -> Dihydroxyacetone phosphate + proton + Nicotinamide adenine dinucleotide phosphate - reduced in the cytosol. glycerol-3-phosphate dehydrogenase (NADP) (EC 1.1.1.94), encoded by SAG0311_RS119530 or SAG0311_RS119530.
- Glycerol 3-phosphate + Ubiquinone-8 -> Dihydroxyacetone phosphate + Ubiquinol-8 in the cytosol. glycerol-3-phosphate dehydrogenase (ubiquinone-8) (EC 1.1.99.5), encoded by WP_000166107.1.
- Flavin adenine dinucleotide oxidized + Glycerol 3-phosphate -> Dihydroxyacetone phosphate + Flavin adenine dinucleotide reduced in the cytosol. glycerol 3 phosphate dehydrogenase FAD (EC 1.1.5.3), encoded by WP_000166107.1.
- Glycerol 3-phosphate + O2 -> Dihydroxyacetone phosphate + Hydrogen peroxide in the cytosol. glycerol 3 phosphate oxidase (EC 1.1.3.21), encoded by WP_000396087.1 or SAG0311_RS111395.
- Acetyl-CoA + Water + 2,3,4,5-Tetrahydrodipicolinate <-> N Acetyl L 2 amino 6 oxopimelate + Coenzyme A in the cytosol. apolipoprotein N acyl transferase (EC 2.3.1.-), encoded by 1154902.3.610.peg.
- CTP + D-Fructose 6-phosphate <-> CDP + D-Fructose 1,6-bisphosphate + proton in the cytosol. CTP:D-fructose-6-phosphate 1-phosphotransferase, encoded by SAG0311_RS116665.
- 1,2-Diacyl-sn-glycerol (didodecanoyl, n-C12:0) + ATP -> ADP + proton + 1,2-didodecanoyl-sn-glycerol 3-phosphate in the cytosol. diacylglycerol kinase (n-C12:0) (EC 2.7.1.107), encoded by WP_000744289.1 or WP_000177411.1 or SAG0311_RS120185 or WP_000833755.1.
- 1,2-Diacyl-sn-glycerol (ditetradecanoyl, n-C14:0) + ATP -> ADP + proton + 1,2-ditetradecanoyl-sn-glycerol 3-phosphate in the cytosol. diacylglycerol kinase (n-C14:0) (EC 2.7.1.107), encoded by SAG0311_RS120185 or WP_000833755.1 or WP_000744289.1 or WP_000177411.1.
- 1,2-Diacyl-sn-glycerol (ditetradec-7-enoyl, n-C14:1) + ATP -> ADP + proton + 1,2-ditetradec-7-enoyl-sn-glycerol 3-phosphate in the cytosol. diacylglycerol kinase (n-C14:1) (EC 2.7.1.107), encoded by WP_000177411.1 or WP_000744289.1 or SAG0311_RS120185 or WP_000833755.1.
- 1,2-Diacyl-sn-glycerol (dihexadecanoyl, n-C16:0) + ATP -> ADP + proton + 1,2-dihexadecanoyl-sn-glycerol 3-phosphate in the cytosol. diacylglycerol kinase (n-C16:0) (EC 2.7.1.107), encoded by SAG0311_RS120185 or WP_000833755.1 or WP_000744289.1 or WP_000177411.1.
- 1,2-Diacyl-sn-glycerol (dihexadec-9-enoyl, n-C16:1) + ATP -> ADP + proton + 1,2-dihexadec-9-enoyl-sn-glycerol 3-phosphate in the cytosol. diacylglycerol kinase (n-C16:1) (EC 2.7.1.107), encoded by WP_000833755.1 or SAG0311_RS120185 or WP_000744289.1 or WP_000177411.1.
- 1,2-Diacyl-sn-glycerol (dioctadec-11-enoyl, n-C18:1) + ATP -> ADP + proton + 1,2-dioctadec-11-enoyl-sn-glycerol 3-phosphate in the cytosol. diacylglycerol kinase (n-C18:1) (EC 2.7.1.107), encoded by WP_000177411.1 or WP_000744289.1 or WP_000833755.1 or SAG0311_RS120185.
- (2-Aminoethyl)phosphonate + CTP + proton -> CMP-2-aminoethylphosphonate + Diphosphate in the cytosol. Ethanolamine-Phosphate Cytidylyltransferase (EC 2.7.7.14), encoded by SAG0311_RS112910.
- sn-Glycero-3-phosphocholine + Water -> Choline + Glycerol 3-phosphate + proton in the cytosol. Glycerophosphodiester Phosphodiesterase (Glycerophosphocholine) (EC 3.1.4.2, 3.1.4.46), encoded by SAG0311_RS116865 or WP_000942624.1.
- Choline + Nicotinamide adenine dinucleotide phosphate <-> betaine aldehyde + proton + Nicotinamide adenine dinucleotide phosphate - reduced in the cytosol. Choline dehydrogenase (NADP), encoded by SAG0311_RS117940 or SAG0311_RS117935 or QOR44_RS07990 [WP_001200719.1].
- ATP + Choline -> ADP + choline phosphate(1-) + proton in the cytosol. Choline Kinase (EC 2.7.1.32), encoded by SAG0311_RS112370 or WP_000659719.1.
- sn-Glycero-3-phosphoethanolamine + Water -> Ethanolamine + Glycerol 3-phosphate + proton in the cytosol. Glycerophosphodiester phosphodiesterase (Glycerophosphoethanolamine) (EC 3.1.4.46), encoded by SAG0311_RS116865 or WP_000942624.1.
- Glycerophosphoglycerol + Water -> Glycerol 3-phosphate + Glycerol + proton in the cytosol. Glycerophosphodiester phosphodiesterase (Glycerophosphoglycerol) (EC 3.1.4.46), encoded by WP_000942624.1 or SAG0311_RS116865.
- 1,2-Dianteisopentadecanoyl-sn-glycerol + ATP -> ADP + proton + 1,2-dianteisopentadecanoyl-sn-glycerol 3-phosphate (12-methyl-tetradecanoyl, anteiso-C15) in the cytosol. anteisopentadecanoyl-Diacylglycerol kinase (EC 2.7.1.107), encoded by WP_000177411.1 or WP_000744289.1 or WP_000833755.1 or SAG0311_RS120185.
- 1,2-Diisohexadecanoyl-sn-glycerol + ATP -> ADP + proton + 1,2-diisohexadecanoyl-sn-glycerol 3-phosphate (14-methyl-pentadecanoyl, iso-C16) in the cytosol. isohexadecanoyl-Diacylglycerol kinase (EC 2.7.1.107), encoded by WP_000833755.1 or SAG0311_RS120185 or WP_000744289.1 or WP_000177411.1.
- 1,2-Diisopentadecanoyl-sn-glycerol + ATP -> ADP + proton + 1,2-diisopentadecanoyl-sn-glycerol 3-phosphate (13-methyl-tetradecanoyl, iso-C15) in the cytosol. isopentadecanoyl-Diacylglycerol kinase (EC 2.7.1.107), encoded by SAG0311_RS120185 or WP_000833755.1 or WP_000744289.1 or WP_000177411.1.
- 1,2-Diisotetradecanoyl-sn-glycerol + ATP -> ADP + proton + 1,2-diisotetradecanoyl-sn-glycerol 3-phosphate (12-methyl-tridecanoyl, iso-C14) in the cytosol. isotetradecanoyl-Diacylglycerol kinase (EC 2.7.1.107), encoded by WP_000177411.1 or WP_000744289.1 or SAG0311_RS120185 or WP_000833755.1.
- 2-Acyl-Sn-Glycero-3-Phosphocholine <-> lysophosphatidylcholine in the cytosol. Lysolecithin 2,3-acylmutase, encoded by WP_000521432.1 or SAG0311_RS115220.
- N-methylethanolaminium phosphate(1-) + CTP + proton <-> CDP-N-methylethanolamine + Diphosphate in the cytosol. CTP:N-methylethanolamine-phosphate cytidylyltransferase, encoded by WP_001865311.1 or SAG0311_RS119610.
- CTP + O-phosphonatoethanaminium(1-) + proton -> CDP-ethanolamine(1-) + Diphosphate in the cytosol. Phosphoethanolamine Cytidyltransferase (EC 2.7.7.14), encoded by SAG0311_RS112910.
- 1-alkyl 2-acylglycerol + CDP-ethanolamine(1-) + proton -> 1-alkyl 2-acylglycerol 3-phosphoethanolamine + CMP + Water in the cytosol. Alkyl Acylglycerol Phosphoethanolamine Transferase, encoded by SAG0311_RS111460 or WP_000480024.1.

Genes: WP_001044778.1, SAG0311_RS119235, SAG0311_RS117525, WP_000500222.1, SAG0311_RS111460, WP_000480024.1, WP_000721266.1, 1154902.3.610.peg, SAG0311_RS117940, SAG0311_RS117935, QOR44_RS07990, SAG0311_RS112370, WP_000659719.1, SAG0311_RS115835, SAG0311_RS116665, WP_000744289.1, WP_000177411.1, SAG0311_RS120185, WP_000833755.1, QOR44_RS09075, SAG0311_RS116485, SAG0311_RS112910, WP_001021321.1, SAG0311_RS116305, SAG0311_RS118100, SAG0311_RS119530, WP_000166107.1, WP_000396087.1, SAG0311_RS111395, WP_000862112.1, QOR44_RS09470, SAG0311_RS111905, SAG0311_RS120540, WP_000093530.1, SAG0311_RS111390, SAG0311_RS116865, WP_000942624.1, WP_000521432.1, SAG0311_RS115220, WP_001865311.1, SAG0311_RS119610, SAG0311_RS113160, WP_000239224.1, SAG0311_RS118975